Sulfur metabolism in Helicobacter pylori GAMchJs136i
Subsystem of AGORA2 Helicobacter pylori GAMchJs136i, a genome-scale metabolic model of Helicobacter pylori GAMchJs136i, version 2.01. It holds 4 reactions and 6 genes.
Reactions are grouped by the subsystem they have in other AGORA2 strains.

- 2 Aryl thiol + Hydroperoxide <-> H2O + alcohol + Oxidized thiol-containing reductant (R-S-S-R) in the cytoplasm. thiol-containing-reductant:hydroperoxide oxidoreductase, encoded by WP_000412940.1.
- Acetoacetate + Coenzyme M + NADP+ <-> CO2 + NADPH + 2-(2-Oxopropylthio)ethanesulfonate in the cytoplasm. 2-mercaptoethanesulfonate,acetoacetate:NADP+ oxidoreductase, encoded by WP_001979658.1.
- H+ + NADPH + Oxidized thioredoxin <-> NADP+ + Reduced thioredoxin in the cytoplasm. Thioredoxin reductase (EC 1.8.1.9), encoded by HMPREF1436_RS07320.
- 2 Reduced glutathione + thiosulfate(2-) <-> Oxidized glutathione + Hydrogen sulfide + Sulfite in the cytoplasm. Thiosulfate thiol sulfurtransferase, encoded by HMPREF1436_RS08255 or HMPREF1436_RS10050 or WP_025451032.1.